SRR9222056.asm1 (Gibbons-Lab/2021_microbiome_course_data): Metabolite Repair
Organism: an organism or community that the file does not name
8 reactions and 1 gene.
The model file names no subsystems; reactions are grouped by the subsystem or pathway that their identifiers have in BiGG, VMH, KEGG or MetaCyc, so a group may be only a fragment of its pathway.

1. NADH hydratase
   H2O + NADH -> (R)-NADHX  (cytosol)
   Genes: k79_125_85 (can also be spontaneous)

2. NADHX epimerase
   Adenosine 5'-(3-{5-[(2S)-5-carbamoyl-2-hydroxy-3,4-dihydropyridin-1-yl]-5-deoxy-?-D-ribofuranosyl} dihydrogen diphosphate) <-> (R)-NADHX  (cytosol)

3. NADH hydratase
   H2O + NADH -> Adenosine 5'-(3-{5-[(2S)-5-carbamoyl-2-hydroxy-3,4-dihydropyridin-1-yl]-5-deoxy-?-D-ribofuranosyl} dihydrogen diphosphate)  (cytosol)
   Genes: k79_125_85 (can also be spontaneous)

4. NADHX dehydratase
   ADP + Adenosine 5'-(3-{5-[(2S)-5-carbamoyl-2-hydroxy-3,4-dihydropyridin-1-yl]-5-deoxy-?-D-ribofuranosyl} dihydrogen diphosphate) -> AMP + H+ + NADH + Phosphate  (cytosol)

5. NADPH hydratase
   H2O + NADPH -> (R)-NADPHX  (cytosol)
   Genes: k79_125_85 (can also be spontaneous)

6. NADPHX epimerase
   (R)-NADPHX <-> (S)-NADPHX  (cytosol)

7. NADPHX dehydratase
   ADP + (S)-NADPHX -> AMP + H+ + NADPH + Phosphate  (cytosol)

8. NADPH hydratase
   H2O + NADPH -> (S)-NADPHX  (cytosol)
   Genes: k79_125_85 (can also be spontaneous)